Alcanivorax-pacificus (paromita98/RECONSTRUCTION-OF-GENOME-SCALE-METABOLIC-MODEL): resolvin D biosynthesis
Organism: Isoalcanivorax pacificus
25 reactions.

- H2O + Lecithin ⇌ H+ + Carboxylic acid + 2-Lysolecithin in the cytosol. Phosphatidylcholine 2-acylhydrolase (EC 3.1.1.4), no gene assigned.
- H2O + Plasmenylethanolamine ⇌ H+ + Carboxylic acid + 1-Alkenylglycerophosphoethanolamine in the cytosol. Plasmenylethanolamine 2-acylhydrolase (EC 3.1.1.4), no gene assigned.
- H2O + 1-Radyl-2-acyl-sn-glycero-3-phosphocholine ⇌ H+ + Carboxylic acid + 1-Alkyl-sn-glycero-3-phosphocholine in the cytosol. Plasmanylcholine 2-acylhydrolase (EC 3.1.1.4), no gene assigned.
- H2O + Plasmenylcholine ⇌ H+ + Carboxylic acid + 1-Alkenylglycerophosphocholine in the cytosol. Plasmenylcholine 2-acylhydrolase (EC 3.1.1.4), no gene assigned.
- H2O + Plasmenylcholine ⇌ H+ + 1-Alkenylglycerophosphocholine + Alkanate in the cytosol. Plasmenylcholine 2-acylhydrolase (EC 3.1.1.4), no gene assigned.
- H2O + 1,2-didodecanoyl-sn-glycerol 3-phosphate → 2 H+ + ddca + 1-dodecanoyl-sn-glycerol 3-phosphate in the cytosol. Phospholipase A2 (phosphatidate, n-C12:0) (periplasm) (EC 3.1.1.4), no gene assigned.
- H2O + 1,2-ditetradecanoyl-sn-glycerol 3-phosphate → 2 H+ + Myristic acid + 1-tetradecanoyl-sn-glycerol 3-phosphate in the cytosol. Phospholipase A2 (phosphatidate, n-C14:0) (periplasm) (EC 3.1.1.4), no gene assigned.
- H2O + 1,2-ditetradec-7-enoyl-sn-glycerol 3-phosphate → H+ + 1-tetradec-7-enoyl-sn-glycerol 3-phosphate + tetradecenoate in the cytosol. Phospholipase A2 (phosphatidate, n-C14:1) (periplasm) (EC 3.1.1.4), no gene assigned.
- H2O + 1,2-dihexadecanoyl-sn-glycerol 3-phosphate → H+ + Palmitate + 1-hexadecanoyl-sn-glycerol 3-phosphate in the cytosol. Phospholipase A2 (phosphatidate, n-C16:0) (periplasm) (EC 3.1.1.4), no gene assigned.
- H2O + 1,2-dihexadec-9-enoyl-sn-glycerol 3-phosphate → H+ + 1-hexadec-9-enoyl-sn-glycerol 3-phosphate + hexadecenoate in the cytosol. Phospholipase A2 (phosphatidate, n-C16:1) (periplasm) (EC 3.1.1.4), no gene assigned.
- H2O + 1,2-dioctadecanoyl-sn-glycerol 3-phosphate → 2 H+ + 1-octadecanoyl-sn-glycerol 3-phosphate + ocdca in the cytosol. Phospholipase A2 (phosphatidate, n-C18:0) (periplasm) (EC 3.1.1.4), no gene assigned.
- H2O + 1,2-dioctadec-11-enoyl-sn-glycerol 3-phosphate → H+ + 1-octadec-11-enoyl-sn-glycerol 3-phosphate + octadecenoate in the cytosol. Phospholipase A2 (phosphatidate, n-C18:1) (periplasm) (EC 3.1.1.4), no gene assigned.
- H2O + phosphatidylethanolamine didodecanoyl → H+ + ddca + 1-Acyl-sn-glycero-3-phosphoethanolamine dodecanoyl in the cytosol. Phospholipase A2 (phosphatidylethanolamine, n-C12:0) (periplasm) (EC 3.1.1.4), no gene assigned.
- H2O + phosphatidylethanolamine ditetradecanoyl → H+ + Myristic acid + 1-Acyl-sn-glycero-3-phosphoethanolamine tetradecanoyl in the cytosol. Phospholipase A2 (phosphatidylethanolamine, n-C14:0) (periplasm) (EC 3.1.1.4), no gene assigned.
- H2O + phosphatidylethanolamine ditetradec-7-enoyl → H+ + tetradecenoate + 1-Acyl-sn-glycero-3-phosphoethanolamine tetradec-7-enoyl in the cytosol. Phospholipase A2 (phosphatidylethanolamine, n-C14:1) (periplasm) (EC 3.1.1.4), no gene assigned.
- H2O + phosphatidylethanolamine dihexadecanoyl → H+ + Palmitate + 1-Acyl-sn-glycero-3-phosphoethanolamine hexadecanoyl in the cytosol. Phospholipase A2 (phosphatidylethanolamine, n-C16:0) (periplasm) (EC 3.1.1.4), no gene assigned.
- H2O + phosphatidylethanolamine dihexadec-9enoyl → H+ + hexadecenoate + 1-Acyl-sn-glycero-3-phosphoethanolamine hexadec-9-enoyl in the cytosol. Phospholipase A2 (phosphatidylethanolamine, n-C16:1) (periplasm) (EC 3.1.1.4), no gene assigned.
- H2O + phosphatidylethanolamine dioctadec-11-enoyl → H+ + octadecenoate + L-2-Lysophosphatidylethanolamine in the cytosol. Phospholipase A2 (phosphatidylethanolamine, n-C18:1) (periplasm) (EC 3.1.1.4), no gene assigned.
- H2O + Phosphatidylglycerol didodecanoyl → H+ + ddca + 1-Acyl-sn-glycero-3-phosphoglycerol dodecanoyl in the cytosol. Phospholipase A2 (phosphatidylglycerol, n-C12:0) (periplasm) (EC 3.1.1.4), no gene assigned.
- H2O + Phosphatidylglycerol ditetradecanoyl → H+ + Myristic acid + 1-Acyl-sn-glycero-3-phosphoglycerol tetradecanoyl in the cytosol. Phospholipase A2 (phosphatidylglycerol, n-C14:0) (periplasm) (EC 3.1.1.4), no gene assigned.
- H2O + Phosphatidylglycerol ditetradec-7-enoyl → H+ + tetradecenoate + 1-Acyl-sn-glycero-3-phosphoglycerol tetradec-7-enoyl in the cytosol. Phospholipase A2 (phosphatidylglycerol, n-C14:1) (periplasm) (EC 3.1.1.4), no gene assigned.
- H2O + Phosphatidylglycerol dihexadecanoyl → H+ + Palmitate + 1-Acyl-sn-glycero-3-phosphoglycerol hexadecanoyl in the cytosol. Phospholipase A2 (phosphatidylglycerol, n-C16:0) (periplasm) (EC 3.1.1.4), no gene assigned.
- H2O + Phosphatidylglycerol dihexadec-9-enoyl → H+ + hexadecenoate + 1-Acyl-sn-glycero-3-phosphoglycerol hexadec-9-enoyl in the cytosol. Phospholipase A2 (phosphatidylglycerol, n-C16:1) (periplasm) (EC 3.1.1.4), no gene assigned.
- H2O + Phosphatidylglycerol dioctadecanoyl → H+ + ocdca + 1-Acyl-sn-glycero-3-phosphoglycerol octadecanoyl in the cytosol. Phospholipase A2 (phosphatidylglycerol, n-C18:0) (periplasm) (EC 3.1.1.4), no gene assigned.
- H2O + Phosphatidylglycerol dioctadec-11-enoyl → H+ + octadecenoate + 1-Acyl-sn-glycero-3-phosphoglycerol octadec-11-enoyl in the cytosol. Phospholipase A2 (phosphatidylglycerol, n-C18:1) (periplasm) (EC 3.1.1.4), no gene assigned.